Cysteine Metabolism in an organism or community that the file does not name
Subsystem of MegaModel for ASV00030;seqs=1023078;samples=1476 from 1 members (ModelSEED/MicrobiomeNotebooks), a genome-scale metabolic model of an organism or community that the file does not name. It holds 3 reactions and 4 genes.
The model file names no subsystems; reactions are grouped by the subsystem or pathway that their identifiers have in BiGG, VMH, KEGG or MetaCyc, so a group may be only a fragment of its pathway.

1. Alanyl Aminopeptidase (Cys-Gly), EC 3.4.11.1, 3.4.11.2, 3.4.11.23, 3.4.13.-, 3.4.13.18
   L-cysteinylglycine + H2O -> L-cysteine + Glycine  (cytosol)
   Genes: g.239965.CDS.489 or g.239965.CDS.1244
   Rhea 28786; KEGG R00899; MetaNetX MNXR95828

2. Cysteine Desulfhydrase, EC 4.4.1.1
   L-cysteine + H2O -> Hydrogen sulfide + Ammonium + Pyruvate  (cytosol)
   Genes: g.239965.CDS.624 or g.239965.CDS.533
   MetaNetX MNXR82085

3. 3, 5-Bisphosphate Nucleotidase, EC 3.1.3.7, 3.1.3.97
   H2O + adenosine 3,5-bismonophosphate(4-) -> AMP + phosphate  (cytosol)
   Rhea 10043; KEGG R00188; MetaNetX MNXR96321